Heme synthesis in Clostridium papyrosolvens C7
Subsystem of AGORA2 Clostridium papyrosolvens C7, a genome-scale metabolic model of Clostridium papyrosolvens C7, version 2.01. It holds 5 reactions and 5 genes.

1. Coproporphyrinogen Oxidase (O2 Required), EC 1.3.3.3
   Coproporphyrinogen III + 2 H+ + O2 → 2 CO2 + 2 H2O + Protoporphyrinogen IX  (cytosol)
   Genes: L323_RS25510

2. glutamate-1-semialdehyde aminotransferase, EC 5.4.3.8
   L-Glutamate 1-semialdehyde ⇌ 5-Amino-4-oxopentanoate  (cytosol)
   Genes: L323_RS37950

3. Porphobilinogen Synthase, EC 4.2.1.24
   2 5-Amino-4-oxopentanoate → 2 H2O + H+ + Porphobilinogen  (cytosol)
   Genes: L323_RS37955

4. Hydroxymethylbilane Synthase, EC 2.5.1.61, 4.3.1.8
   H2O + 4 Porphobilinogen → Hydroxymethylbilane + 4 Ammonium  (cytosol)
   Genes: L323_RS0121160

5. Uroporphyrinogen-Iii Synthase, EC 4.2.1.75
   Hydroxymethylbilane → H2O + Uroporphyrinogen III  (cytosol)
   Genes: L323_RS37960